Pathway: Biosynthesis of secondary metabolites - Camellia sinensis (tea plant) (part 5 of 6)
KEGG pathway csin01110
Organism: Camellia sinensis (tea plant) (Eukaryotes > Plants > Eudicots > Tea family)
The steps and any description are KEGG's general ones. This genome's genes are matched to them by orthology.

Further reactions
* Phosphatidylethanolamine <=> 1,2-Diacyl-sn-glycerol. Phosphatidylethanolamine + H2O <=> 1,2-Diacyl-sn-glycerol + Ethanolamine phosphate (R02052, EC 3.1.4.3). Catalysed by phospholipase C: 114298546, 114298550, NPC1, 114321196, 114323216, NPC6.
* Phosphatidyl-N-methylethanolamine <=> Phosphatidyl-N-dimethylethanolamine. S-Adenosyl-L-methionine + Phosphatidyl-N-methylethanolamine <=> S-Adenosyl-L-homocysteine + Phosphatidyl-N-dimethylethanolamine (R03424, EC 2.1.1.71). Catalysed by phosphatidyl-N-methylethanolamine N-methyltransferase: PLMT (114323890).
* Phosphatidyl-N-dimethylethanolamine <=> Phosphatidylcholine. S-Adenosyl-L-methionine + Phosphatidyl-N-dimethylethanolamine <=> S-Adenosyl-L-homocysteine + Phosphatidylcholine (R01320, EC 2.1.1.71). Catalysed by phosphatidyl-N-methylethanolamine N-methyltransferase: PLMT.
* Phosphatidylethanolamine <=> 1,2-Diacyl-sn-glycerol. CDP-ethanolamine + 1,2-Diacyl-sn-glycerol <=> CMP + Phosphatidylethanolamine (R02057, EC 2.7.8.1). Catalysed by ethanolaminephosphotransferase: 114258149, 114292684.
* Phosphatidylserine <=> Phosphatidylethanolamine. Phosphatidylethanolamine + L-Serine <=> Phosphatidylserine + Ethanolamine (R07376, EC 2.7.8.29). Catalysed by phosphatidylserine synthase 2: PSS1 (114282104).
* ADP <=> ATP. ATP + NDP <=> ADP + Nucleoside triphosphate (R00331, EC 2.7.4.6). Catalysed by nucleoside-diphosphate kinase: 114263021, NDPK2 (114266565), 114268670, 114271507, 114285621, 114285830, 114292832, 114309957.
* L-Ornithine <=> L-Glutamate 5-semialdehyde. L-Ornithine + 2-Oxoglutarate <=> L-Glutamate 5-semialdehyde + L-Glutamate (R00667, EC 2.6.1.13). Catalysed by ornithine--oxo-acid transaminase: 114276511, 114291122, 114294609.
* L-Glutamate 5-semialdehyde <=> L-Glutamyl 5-phosphate. L-Glutamate 5-semialdehyde + Orthophosphate + NADP+ <=> L-Glutamyl 5-phosphate + NADPH + H+ (R03313, EC 1.2.1.41). Catalysed by delta-1-pyrroline-5-carboxylate synthetase: 114268389, 114297402.
* N-Acetyl-L-glutamate 5-semialdehyde <=> N-Acetyl-L-glutamate 5-phosphate. N-Acetyl-L-glutamate 5-semialdehyde + Orthophosphate + NADP+ <=> N-Acetyl-L-glutamate 5-phosphate + NADPH + H+ (R03443, EC 1.2.1.38). Catalysed by N-acetyl-gamma-glutamyl-phosphate reductase: 114303948.
* L-Ornithine <=> Putrescine. L-Ornithine <=> Putrescine + CO2 (R00670, EC 4.1.1.17). Catalysed by ornithine decarboxylase: 114260176, 114265211, 114296037.
* N-Methylputrescine <=> 1-Methylpyrrolinium. N-Methylputrescine + Oxygen + H+ <=> 1-Methylpyrrolinium + Hydrogen peroxide + Ammonia (R04027, EC 1.4.3.21). Catalysed by primary-amine oxidase: 114272241, 114283741, 114294351, 114305750, 114307720, 114307723, 114311861, 114313932, 114322945.
* S-Adenosylmethioninamine + Putrescine <=> Spermidine. S-Adenosylmethioninamine + Putrescine <=> 5'-Methylthioadenosine + Spermidine (R01920, EC 2.5.1.16). Catalysed by spermidine synthase: 114261286, SPDS1 (114274457), 114285756, 114296500, 114298543, 114320283.
* sn-Glycerol 3-phosphate <=> Glycerone phosphate. sn-Glycerol 3-phosphate + NAD+ <=> Glycerone phosphate + NADH + H+ (R00842, EC 1.1.1.8). Catalysed by glycerol-3-phosphate dehydrogenase (NAD+): GPDHC1 (114273488), 114278250, GLY1 (114284506), 114309022, GPDHP (114316247), 114323103.
* sn-Glycerol 3-phosphate <=> Glycerone phosphate. sn-Glycerol 3-phosphate + FAD <=> Glycerone phosphate + FADH2 (R00848, EC 1.1.5.3). Catalysed by glycerol-3-phosphate dehydrogenase: 114310457.
* sn-Glycerol 3-phosphate <=> 1-Acyl-sn-glycerol 3-phosphate. sn-Glycerol 3-phosphate + Acyl-CoA <=> 1-Acyl-sn-glycerol 3-phosphate + CoA (R00851, EC 2.3.1.15). Catalysed by glycerol-3-phosphate O-acyltransferase 3/4: 114293992; glycerol-3-phosphate acyltransferase: GPAT1 (114267102), GPAT3 (114275219), 114283137, 114297081, GPAT6 (114308008).
* sn-Glycerol 3-phosphate <=> 2-Acyl-sn-glycerol 3-phosphate. sn-Glycerol 3-phosphate + Acyl-CoA <=> 2-Acyl-sn-glycerol 3-phosphate + CoA (R06872, EC 2.3.1.198). Catalysed by glycerol-3-phosphate acyltransferase: GPAT1, GPAT3, 114283137, 114297081, GPAT6.
* D-Ribulose 5-phosphate <=> D-Xylulose 5-phosphate (R01529, EC 5.1.3.1). Catalysed by ribulose-phosphate 3-epimerase: 114255882, 114269919, 114275736, RPE (114315120).
* 4-Hydroxy-3-polyprenylbenzoate <=> 3,4-Dihydroxy-5-polyprenylbenzoate. 4-Hydroxy-3-polyprenylbenzoate + 2 Reduced [2Fe-2S] ferredoxin + Oxygen + 2 H+ <=> 3,4-Dihydroxy-5-polyprenylbenzoate + 2 Oxidized [2Fe-2S] ferredoxin + H2O (R08770, EC 1.14.15.45). Catalysed by 4-hydroxy-3-polyprenylbenzoate 5-hydroxylase / 2-methoxy-6-polyprenylphenol 4-hydroxylase: 114322146.
* 3,4-Dihydroxy-5-polyprenylbenzoate <=> 3-Methoxy-4-hydroxy-5-polyprenylbenzoate. 3,4-Dihydroxy-5-polyprenylbenzoate + S-Adenosyl-L-methionine <=> 3-Methoxy-4-hydroxy-5-polyprenylbenzoate + S-Adenosyl-L-homocysteine (R08771, EC 2.1.1.114). Catalysed by polyprenyldihydroxybenzoate methyltransferase / 3-demethylubiquinol 3-O-methyltransferase: COQ3 (114275345).
* 3-Methoxy-4-hydroxy-5-polyprenylbenzoate <=> 2-Polyprenyl-6-methoxyphenol. 3-Methoxy-4-hydroxy-5-polyprenylbenzoate <=> 2-Polyprenyl-6-methoxyphenol + CO2 (R08772, EC 4.1.1.130). Catalysed by 4-hydroxy-3-methoxy-5-polyprenylbenzoate decarboxylase: 114274799, 114278560.
* 2-Polyprenyl-6-methoxyphenol <=> 2-Polyprenyl-6-methoxy-1,4-benzoquinone. 2-Polyprenyl-6-methoxyphenol + Oxygen <=> 2-Polyprenyl-6-methoxy-1,4-benzoquinone + H2O (R08773, EC 1.14.13.-). Catalysed by 4-hydroxy-3-polyprenylbenzoate 5-hydroxylase / 2-methoxy-6-polyprenylphenol 4-hydroxylase: 114322146.
* 2-Polyprenyl-6-methoxy-1,4-benzoquinone <=> 2-Polyprenyl-3-methyl-6-methoxy-1,4-benzoquinone. 2-Polyprenyl-6-methoxy-1,4-benzoquinone + S-Adenosyl-L-methionine <=> 2-Polyprenyl-3-methyl-6-methoxy-1,4-benzoquinone + S-Adenosyl-L-homocysteine (R08774). Catalysed by 2-methoxy-6-polyprenyl-1,4-benzoquinol methylase: 114323396.
* 2-Polyprenyl-3-methyl-5-hydroxy-6-methoxy-1,4-benzoquinone <=> Ubiquinone. 2-Polyprenyl-3-methyl-5-hydroxy-6-methoxy-1,4-benzoquinone + S-Adenosyl-L-methionine <=> Ubiquinone + S-Adenosyl-L-homocysteine (R08781, EC 2.1.1.64). Catalysed by polyprenyldihydroxybenzoate methyltransferase / 3-demethylubiquinol 3-O-methyltransferase: COQ3.
* Indolylmethylthiohydroximate <=> Indolylmethyl-desulfoglucosinolate. Indolylmethylthiohydroximate + UDP-glucose <=> Indolylmethyl-desulfoglucosinolate + UDP (R08164, EC 2.4.1.195). Catalysed by N-hydroxythioamide S-beta-glucosyltransferase: 114277682, 114277696, 114317770, 114320360, 114320373, UGT74B1.
* D-Fructose 6-phosphate <=> D-Fructose 1,6-bisphosphate. ATP + D-Fructose 6-phosphate <=> ADP + D-Fructose 1,6-bisphosphate (R00756, EC 2.7.1.11). Catalysed by 6-phosphofructokinase 1: PFK4 (114258200), 114268471, 114272786, PFK2 (114273428), 114274222, 114297207, 114297884, 114313346, 114320971.
* D-Fructose 1,6-bisphosphate <=> Glycerone phosphate + D-Glyceraldehyde 3-phosphate (R01068, EC 4.1.2.13). Catalysed by fructose-bisphosphate aldolase, class I: 114258379, 114292883, 114294219, 114304236, PDE345 (114313020), 114315679, 114317234, 114321088.
* D-Glyceraldehyde 3-phosphate <=> Glycerone phosphate (R01015, EC 5.3.1.1). Catalysed by triosephosphate isomerase (TIM): 114264695, 114275541, 114289489, 114290849, 114299220, 114303825, TPI (114318874), 114321894.
* D-Glyceraldehyde 3-phosphate <=> 3-Phospho-D-glyceroyl phosphate. D-Glyceraldehyde 3-phosphate + Orthophosphate + NAD+ <=> 3-Phospho-D-glyceroyl phosphate + NADH + H+ (R01061, EC 1.2.1.12). Catalysed by glyceraldehyde 3-phosphate dehydrogenase (phosphorylating): 114256666, 114259343, 114259344, 114260707, 114265293, 114265303, 114266054, 114271068, 114276397, 114276814, 114280209, 114281356, 114282224, 114293189, 114299573, 114304042, 114311438.
* D-Glyceraldehyde 3-phosphate + D-Fructose 6-phosphate <=> D-Erythrose 4-phosphate + D-Xylulose 5-phosphate. D-Fructose 6-phosphate + D-Glyceraldehyde 3-phosphate <=> D-Erythrose 4-phosphate + D-Xylulose 5-phosphate (R01067, EC 2.2.1.1). Catalysed by transketolase: 114256926, 114266323, 114307400.
* D-Glyceraldehyde 3-phosphate + Sedoheptulose 7-phosphate <=> D-Xylulose 5-phosphate + D-Ribose 5-phosphate. Sedoheptulose 7-phosphate + D-Glyceraldehyde 3-phosphate <=> D-Ribose 5-phosphate + D-Xylulose 5-phosphate (R01641, EC 2.2.1.1). Catalysed by transketolase: 114256926, 114266323, 114307400.
* D-Ribose 5-phosphate <=> 5-Phospho-alpha-D-ribose 1-diphosphate. ATP + D-Ribose 5-phosphate <=> AMP + 5-Phospho-alpha-D-ribose 1-diphosphate (R01049, EC 2.7.6.1). Catalysed by ribose-phosphate pyrophosphokinase: 114279491, 114295204, 114308504, 114308505.
* D-Ribose 5-phosphate <=> D-Ribulose 5-phosphate (R01056, EC 5.3.1.6). Catalysed by ribose 5-phosphate isomerase A: 114265851, 114265925, 114292525, EMB3119 (114300300), 114309833, 114317119, 114319763.
* D-Glyceraldehyde 3-phosphate + Sedoheptulose 7-phosphate <=> D-Erythrose 4-phosphate + D-Fructose 6-phosphate. Sedoheptulose 7-phosphate + D-Glyceraldehyde 3-phosphate <=> D-Erythrose 4-phosphate + D-Fructose 6-phosphate (R08575, EC 2.2.1.2). Catalysed by transaldolase: 114257854, 114261519, 114278898, 114289396.
* D-Fructose 6-phosphate <=> D-Fructose 1,6-bisphosphate. D-Fructose 1,6-bisphosphate + H2O <=> D-Fructose 6-phosphate + Orthophosphate (R00762, EC 3.1.3.11). Catalysed by fructose-1,6-bisphosphatase I: 114258542, 114278258, 114291148, 114320546, HCEF1 (114320547).
* D-Fructose 6-phosphate <=> D-Fructose 1,6-bisphosphate. Diphosphate + D-Fructose 6-phosphate <=> Orthophosphate + D-Fructose 1,6-bisphosphate (R00764, EC 2.7.1.90). Catalysed by diphosphate-dependent phosphofructokinase: 114266426, 114275394, 114313120, 114318897.
* 2-Oxoadipate <=> Glutaryl-CoA. 2-Oxoadipate + CoA + NAD+ <=> Glutaryl-CoA + CO2 + NADH + H+ (R01933, EC 1.2.1.-). Catalysed by dihydrolipoyl dehydrogenase: 114258636, 114277661, 114291759; 2-oxoglutarate dehydrogenase E2 component (dihydrolipoamide succinyltransferase): 114261644, 114278062, 114294075, 114308596.
* L-2-Aminoadipate 6-semialdehyde <=> N6-(L-1,3-Dicarboxypropyl)-L-lysine. N6-(L-1,3-Dicarboxypropyl)-L-lysine + NAD+ + H2O <=> L-Glutamate + L-2-Aminoadipate 6-semialdehyde + NADH + H+ (R02313, EC 1.5.1.9). Catalysed by alpha-aminoadipic semialdehyde synthase: 114261914.
* N6-(L-1,3-Dicarboxypropyl)-L-lysine <=> L-Lysine. N6-(L-1,3-Dicarboxypropyl)-L-lysine + NADP+ + H2O <=> L-Lysine + 2-Oxoglutarate + NADPH + H+ (R00716, EC 1.5.1.8). Catalysed by alpha-aminoadipic semialdehyde synthase: 114261914.
* L-2-Aminoadipate <=> L-2-Aminoadipate 6-semialdehyde. L-2-Aminoadipate 6-semialdehyde + NAD+ + H2O <=> L-2-Aminoadipate + NADH + H+ (R03102, EC 1.2.1.31). Catalysed by aldehyde dehydrogenase family 7 member A1: ALDH7B4.
* L-2-Aminoadipate <=> L-2-Aminoadipate 6-semialdehyde. L-2-Aminoadipate 6-semialdehyde + NADP+ + H2O <=> L-2-Aminoadipate + NADPH + H+ (R03103, EC 1.2.1.31). Catalysed by aldehyde dehydrogenase family 7 member A1: ALDH7B4.
* Cephalosporin C <=> (7R)-7-(5-Carboxy-5-oxopentanoyl)aminocephalosporinate. Cephalosporin C + H2O + Oxygen <=> (7R)-7-(5-Carboxy-5-oxopentanoyl)aminocephalosporinate + Ammonia + Hydrogen peroxide (R07400, EC 1.4.3.3). Catalysed by D-amino-acid oxidase: 114269952.
* Indole <=> L-Tryptophan. L-Serine + Indole <=> L-Tryptophan + H2O (R00674, EC 4.2.1.20). Catalysed by tryptophan synthase alpha chain: 114278391; tryptophan synthase beta chain: 114257089, 114268516, 114321678, 114321705, 114321716, 114321727; tryptophan synthase beta chain: TSBTYPE2.
* S-Adenosyl-L-methionine <=> S-Adenosylmethioninamine. S-Adenosyl-L-methionine + H+ <=> S-Adenosylmethioninamine + CO2 (R00178, EC 4.1.1.50). Catalysed by S-adenosylmethionine decarboxylase: 114263252, BUD2 (114268499), 114274750, 114275186, 114307836, 114311059.
* Gibberellin A9 <=> Gibberellin A51. Gibberellin A9 + 2-Oxoglutarate + Oxygen <=> Gibberellin A51 + Succinate + CO2 (R06337, EC 1.14.11.13). Catalysed by gibberellin 2beta-dioxygenase: 114256806, 114261212, 114269581, 114282029, 114283468, 114283997, 114295999, 114298457, GA2OX8 (114301116), 114302160, 114302317, 114304895, 114310071, 114319613, 114320601.
* Gibberellin A51 <=> Gibberellin A51-catabolite (R06343, EC 1.14.11.13). Catalysed by gibberellin 2beta-dioxygenase: 114256806, 114261212, 114269581, 114282029, 114283468, 114283997, 114295999, 114298457, GA2OX8, 114302160, 114302317, 114304895, 114310071, 114319613, 114320601.
* L-Arginine <=> Urea + L-Ornithine. L-Arginine + H2O <=> L-Ornithine + Urea (R00551, EC 3.5.3.1). Catalysed by arginase: 114305555, 114313679.
* L-Arginine <=> Agmatine. L-Arginine <=> Agmatine + CO2 (R00566, EC 4.1.1.19). Catalysed by arginine decarboxylase: ADC1 (114303664), 114319809.
* Agmatine <=> N-Carbamoylputrescine. Agmatine + H2O <=> N-Carbamoylputrescine + Ammonia (R01416, EC 3.5.3.12). Catalysed by agmatine deiminase: 114277022, 114306956, EMB1873 (114307001), 114318161.
* Isocitrate <=> 2-Oxoglutarate. Isocitrate + NAD+ <=> 2-Oxoglutarate + CO2 + NADH + H+ (R00709, EC 1.1.1.41). Catalysed by isocitrate dehydrogenase (NAD+): 114269232, 114277614, 114302050, 114308067, 114308280.
* Isocitrate <=> Oxalosuccinate. Isocitrate + NADP+ <=> Oxalosuccinate + NADPH + H+ (R01899, EC 1.1.1.42). Catalysed by isocitrate dehydrogenase: CICDH (114294895), 114316295, 114318511.
* Oxalosuccinate <=> 2-Oxoglutarate. Oxalosuccinate <=> 2-Oxoglutarate + CO2 (R00268, EC 1.1.1.42). Catalysed by isocitrate dehydrogenase: CICDH, 114316295, 114318511.
* (S)-Malate <=> Fumarate. (S)-Malate <=> Fumarate + H2O (R01082, EC 4.2.1.2). Catalysed by fumarate hydratase, class II: 114269090, 114286572.
* D-Glucose 1-phosphate <=> ADP-glucose. ADP-glucose + H2O <=> AMP + D-Glucose 1-phosphate (R00951, EC 3.6.1.21). Catalysed by ADP-sugar diphosphatase: 114267622, 114274461.
* D-Glucose 1-phosphate <=> alpha-D-Glucose 6-phosphate (R00959, EC 5.4.2.2). Catalysed by phosphoglucomutase: 114264654, PGM (114289785), 114318576.
* alpha-D-Glucose 6-phosphate <=> beta-D-Glucose 6-phosphate (R02739, EC 5.1.3.15, 5.3.1.9). Catalysed by glucose-6-phosphate 1-epimerase: 114260758, 114272348, 114273418, 114275201, 114289609, 114312748, 114319901, 114321287; glucose-6-phosphate isomerase: 114280217, 114299759, 114305649.
* beta-D-Glucose 6-phosphate <=> D-Glucono-1,5-lactone 6-phosphate. beta-D-Glucose 6-phosphate + NADP+ <=> D-Glucono-1,5-lactone 6-phosphate + NADPH + H+ (R02736, EC 1.1.1.363, 1.1.1.49). Catalysed by glucose-6-phosphate 1-dehydrogenase: 114260712, 114267233, 114273302, 114278876, 114313330, 114313607, 114313613, 114321238.
* D-Glucono-1,5-lactone 6-phosphate <=> 6-Phospho-D-gluconate. D-Glucono-1,5-lactone 6-phosphate + H2O <=> 6-Phospho-D-gluconate (R02035, EC 3.1.1.31). Catalysed by 6-phosphogluconolactonase: 114259199, 114317615.
* 6-Phospho-D-gluconate <=> D-Ribulose 5-phosphate. 6-Phospho-D-gluconate + NADP+ <=> D-Ribulose 5-phosphate + CO2 + NADPH + H+ (R01528, EC 1.1.1.44). Catalysed by 6-phosphogluconate dehydrogenase: 114271795, 114272315, 114272318, 114272332, 114309709.
* 6-Phospho-D-gluconate <=> D-Ribulose 5-phosphate. 6-Phospho-D-gluconate + NAD+ <=> D-Ribulose 5-phosphate + CO2 + NADH + H+ (R10221, EC 1.1.1.343). Catalysed by 6-phosphogluconate dehydrogenase: 114271795, 114272315, 114272318, 114272332, 114309709.
* beta-D-Glucose 6-phosphate <=> D-Glucono-1,5-lactone 6-phosphate. beta-D-Glucose 6-phosphate + NAD+ <=> D-Glucono-1,5-lactone 6-phosphate + NADH + H+ (R10907, EC 1.1.1.363). Catalysed by glucose-6-phosphate 1-dehydrogenase: 114260712, 114267233, 114273302, 114278876, 114313330, 114313607, 114313613, 114321238.
* alpha-D-Glucose 6-phosphate <=> beta-D-Fructose 6-phosphate (R02740, EC 5.3.1.9). Catalysed by glucose-6-phosphate isomerase: 114280217, 114299759, 114305649.
* alpha-D-Glucose 6-phosphate <=> D-Fructose 6-phosphate (R13199, EC 5.3.1.9). Catalysed by glucose-6-phosphate isomerase: 114280217, 114299759, 114305649.
* D-Glucose 1-phosphate <=> D-Glucose 6-phosphate (R08639, EC 5.4.2.2). Catalysed by phosphoglucomutase: 114264654, PGM, 114318576.
* D-Glucose 6-phosphate <=> D-Glucose. ATP + D-Glucose <=> ADP + D-Glucose 6-phosphate (R00299, EC 2.7.1.1). Catalysed by hexokinase: 114267786, HKL3 (114289769), 114293190, 114306807, HXK3 (114314158).
* D-Gluconic acid <=> 6-Phospho-D-gluconate. ATP + D-Gluconic acid <=> ADP + 6-Phospho-D-gluconate (R01737, EC 2.7.1.12). Catalysed by gluconokinase: 114281872.
* D-Glucose 6-phosphate <=> D-Fructose 6-phosphate (R00771, EC 5.3.1.9). Catalysed by glucose-6-phosphate isomerase: 114280217, 114299759, 114305649.
* D-Glucose 6-phosphate <=> 1D-myo-Inositol 3-phosphate (R07324, EC 5.5.1.4). Catalysed by myo-inositol-1-phosphate synthase: 114322578.
* 1D-myo-Inositol 3-phosphate <=> myo-Inositol. 1D-myo-Inositol 3-phosphate + H2O <=> myo-Inositol + Orthophosphate (R01187, EC 3.1.3.25). Catalysed by myo-inositol-1(or 4)-monophosphatase: 114265887, 114279330, 114282799, 114298291, 114302688, 114308182; inositol-phosphate phosphatase / L-galactose 1-phosphate phosphatase: VTC4, 114309059; inositol-phosphate phosphatase / L-galactose 1-phosphate phosphatase / histidinol-phosphatase: IMPL2.
* 1D-myo-Inositol 3-phosphate <=> myo-Inositol. ATP + myo-Inositol <=> ADP + 1D-myo-Inositol 3-phosphate (R07279, EC 2.7.1.64). Catalysed by 1D-myo-inositol 3-kinase: MIK (114297208).
* Starch <=> D-Glucose 1-phosphate. Starch + Orthophosphate <=> Amylose + D-Glucose 1-phosphate (R02111, EC 2.4.1.1). Catalysed by glycogen phosphorylase: 114269896, 114284116, PHS2 (114297339), 114308260; 4-alpha-glucanotransferase: DPE2 (114271878), DPE1 (114313487).
* Starch <=> Maltose + Dextrin. Starch <=> Dextrin + Maltose (R02112, EC 3.2.1.1, 3.2.1.2). Catalysed by alpha-amylase: 114260228, 114270317, 114270359, 114270617, AMY3 (114298781), 114317896; beta-amylase: 114258555, 114262520, 114283712, CT-BMY (114285056), BAM5 (114295330), 114295595, 114307824, BMY2 (114316397), 114321941, 114321942.
* Maltodextrin <=> Maltose. Maltodextrin + H2O <=> Maltose (R11262, EC 3.2.1.1, 3.2.1.2). Catalysed by alpha-amylase: 114260228, 114270317, 114270359, 114270617, AMY3, 114317896; beta-amylase: 114258555, 114262520, 114283712, CT-BMY, BAM5, 114295595, 114307824, BMY2, 114321941, 114321942.
* alpha,alpha-Trehalose <=> D-Glucose. alpha,alpha-Trehalose + H2O <=> 2 D-Glucose (R00010, EC 3.2.1.28). Catalysed by alpha,alpha-trehalase: 114298925, 114301488.
* Naringenin <=> Eriodictyol. Naringenin + [Reduced NADPH---hemoprotein reductase] + Oxygen <=> Eriodictyol + [Oxidized NADPH---hemoprotein reductase] + H2O (R02442, EC 1.14.14.81, 1.14.14.82). Catalysed by flavonoid 3'-monooxygenase: TT7 (114310487); flavonoid 3',5'-hydroxylase: 114261298, 114276755, 114309335, 114309343.
* Eriodictyol <=> Taxifolin. Eriodictyol + 2-Oxoglutarate + Oxygen <=> Taxifolin + Succinate + CO2 (R03640, EC 1.14.11.9). Catalysed by naringenin 3-dioxygenase: 114305452, 114306386.
* Taxifolin <=> Quercetin. Taxifolin + 2-Oxoglutarate + Oxygen <=> Quercetin + Succinate + CO2 + H2O (R02160, EC 1.14.20.6). Catalysed by flavonol synthase: 114257498, 114257531, 114283320, 114314253.
* Isoquercitrin <=> Quercetin 3-O-beta-D-glucosyl-(1->2)-beta-D-glucoside. Isoquercitrin + UDP-glucose <=> Quercetin 3-O-beta-D-glucosyl-(1->2)-beta-D-glucoside + UDP (R06812, EC 2.4.1.239). Catalysed by flavonol-3-O-glucoside/galactoside glucosyltransferase: 114282855.
* Quercetin <=> Myricetin. Quercetin + [Reduced NADPH---hemoprotein reductase] + Oxygen <=> Myricetin + [Oxidized NADPH---hemoprotein reductase] + H2O (R10258, EC 1.14.14.81). Catalysed by flavonoid 3',5'-hydroxylase: 114261298, 114276755, 114309335, 114309343.
* Myricetin <=> Laricitrin. Myricetin + S-Adenosyl-L-methionine <=> Laricitrin + S-Adenosyl-L-homocysteine (R06815, EC 2.1.1.267). Catalysed by flavonoid O-methyltransferase: 114275659, 114293531, 114305583, 114312686, 114317032.
* Laricitrin <=> Syringetin. Laricitrin + S-Adenosyl-L-methionine <=> Syringetin + S-Adenosyl-L-homocysteine (R06816, EC 2.1.1.267). Catalysed by flavonoid O-methyltransferase: 114275659, 114293531, 114305583, 114312686, 114317032.
* Taxifolin <=> Dihydromyricetin. Taxifolin + [Reduced NADPH---hemoprotein reductase] + Oxygen <=> Dihydromyricetin + [Oxidized NADPH---hemoprotein reductase] + H2O (R03639, EC 1.14.14.81). Catalysed by flavonoid 3',5'-hydroxylase: 114261298, 114276755, 114309335, 114309343.
* Dihydromyricetin <=> Myricetin. Dihydromyricetin + 2-Oxoglutarate + Oxygen <=> Myricetin + Succinate + CO2 + H2O (R06539, EC 1.14.20.6). Catalysed by flavonol synthase: 114257498, 114257531, 114283320, 114314253.
* Eriodictyol <=> Pentahydroxyflavanone. Eriodictyol + [Reduced NADPH---hemoprotein reductase] + Oxygen <=> Pentahydroxyflavanone + [Oxidized NADPH---hemoprotein reductase] + H2O (R04902, EC 1.14.14.81). Catalysed by flavonoid 3',5'-hydroxylase: 114261298, 114276755, 114309335, 114309343.
* Pentahydroxyflavanone <=> Dihydromyricetin. Pentahydroxyflavanone + 2-Oxoglutarate + Oxygen <=> Dihydromyricetin + Succinate + CO2 (R05039, EC 1.14.11.9). Catalysed by naringenin 3-dioxygenase: 114305452, 114306386.
* Eriodictyol <=> Luteolin. Eriodictyol + [Reduced NADPH---hemoprotein reductase] + Oxygen <=> Luteolin + [Oxidized NADPH---hemoprotein reductase] + 2 H2O (R12279, EC 1.14.19.76). Catalysed by flavone synthase II: 114286595, 114296673, 114307649, 114322163.
* Apigenin <=> Luteolin. Apigenin + [Reduced NADPH---hemoprotein reductase] + Oxygen <=> Luteolin + [Oxidized NADPH---hemoprotein reductase] + H2O (R06537, EC 1.14.14.81, 1.14.14.82). Catalysed by flavonoid 3'-monooxygenase: TT7; flavonoid 3',5'-hydroxylase: 114261298, 114276755, 114309335, 114309343.
* Naringenin <=> Apigenin. Naringenin + [Reduced NADPH---hemoprotein reductase] + Oxygen <=> Apigenin + [Oxidized NADPH---hemoprotein reductase] + 2 H2O (R12278, EC 1.14.19.76). Catalysed by flavone synthase II: 114286595, 114296673, 114307649, 114322163.
* O-Succinyl-L-homoserine <=> Succinate + L-Cystathionine. O-Succinyl-L-homoserine + L-Cysteine <=> L-Cystathionine + Succinate (R03260, EC 2.5.1.48). Catalysed by cystathionine gamma-synthase: MTO1 (114296518), 114315886.
* Succinate <=> Succinyl-CoA. GTP + Succinate + CoA <=> GDP + Orthophosphate + Succinyl-CoA (R00432, EC 6.2.1.4). Catalysed by succinyl-CoA synthetase alpha subunit: 114268312; succinyl-CoA synthetase beta subunit: 114256362, 114294799.
* Succinate <=> Succinyl-CoA. ITP + Succinate + CoA <=> IDP + Orthophosphate + Succinyl-CoA (R00727, EC 6.2.1.4). Catalysed by succinyl-CoA synthetase alpha subunit: 114268312; succinyl-CoA synthetase beta subunit: 114256362, 114294799.
* Succinate <=> Fumarate. Quinone + Succinate <=> Hydroquinone + Fumarate (R02164, EC 1.3.5.1). Catalysed by succinate dehydrogenase (ubiquinone) flavoprotein subunit: 114274958, 114315156; succinate dehydrogenase (ubiquinone) iron-sulfur subunit: 114274279, 114320040; succinate dehydrogenase (ubiquinone) cytochrome b560 subunit: sdh3 (40867564).
* O-Phospho-L-homoserine <=> L-Cystathionine. O-Phospho-L-homoserine + L-Cysteine <=> L-Cystathionine + Orthophosphate (R13363, EC 2.5.1.160). Catalysed by plant cystathionine gamma-synthase: MTO1, 114315886.
* L-Threonine <=> Glycine. L-Threonine <=> Glycine + Acetaldehyde (R00751, EC 4.1.2.48). Catalysed by threonine aldolase: 114273989, 114294387.
* L-Threonine <=> 2-Oxobutanoate. L-Threonine <=> 2-Oxobutanoate + Ammonia (R00996, EC 4.3.1.19). Catalysed by threonine dehydratase: OMR1.
* Daidzein <=> 2'-Hydroxydaidzein. Daidzein + [Reduced NADPH---hemoprotein reductase] + Oxygen <=> 2'-Hydroxydaidzein + [Oxidized NADPH---hemoprotein reductase] + H2O (R06606, EC 1.14.14.90). Catalysed by isoflavone/4'-methoxyisoflavone 2'-hydroxylase: 114256462, 114258440, 114258443, 114258460, 114266005, 114266006, 114278468, 114278477, 114286449, 114297578, 114297592, 114299362, 114300533, 114310199.
* Pseudobaptigenin <=> 2',7-Dihydroxy-4',5'-methylenedioxyisoflavone. Pseudobaptigenin + [Reduced NADPH---hemoprotein reductase] + Oxygen <=> 2',7-Dihydroxy-4',5'-methylenedioxyisoflavone + [Oxidized NADPH---hemoprotein reductase] + H2O (R07746, EC 1.14.14.90). Catalysed by isoflavone/4'-methoxyisoflavone 2'-hydroxylase: 114256462, 114258440, 114258443, 114258460, 114266005, 114266006, 114278468, 114278477, 114286449, 114297578, 114297592, 114299362, 114300533, 114310199.
* Abscisate <=> 8'-Hydroxyabscisate. Abscisate + [Reduced NADPH---hemoprotein reductase] + Oxygen <=> 8'-Hydroxyabscisate + [Oxidized NADPH---hemoprotein reductase] + H2O (R07202, EC 1.14.14.137). Catalysed by (+)-abscisic acid 8'-hydroxylase: CYP707A1 (114269053), 114270314, 114277042, CYP707A2 (114292338), 114323824.
* Abscisate <=> Abscisic acid glucose ester. Abscisate + UDP-glucose <=> Abscisic acid glucose ester + UDP (R07575, EC 2.4.1.263). Catalysed by abscisate beta-glucosyltransferase: 114265748, 114268881, 114268901, 114269817, 114269974, 114274749, 114310733, 114319021, 114319267, 114319864, 114321817.
* dTDP-L-rhamnose <=> dTDP-4-oxo-6-deoxy-D-glucose. dTDP-L-rhamnose + NADP+ <=> dTDP-4-oxo-6-deoxy-D-glucose + NADPH + H+ (R08935, EC 1.1.1.-). Catalysed by 3,5-epimerase/4-reductase: 114266584, 114306288.
* Geranyl diphosphate <=> (S)-Limonene. Geranyl diphosphate <=> (S)-Limonene + Diphosphate (R02013, EC 4.2.3.16). Catalysed by (+)-alpha-terpineol/(4S)-limonene synthase: 114273830, 114302023.
* (6E)-8-Hydroxygeraniol <=> (6E)-8-Oxogeranial. (6E)-8-Hydroxygeraniol + 2 NADP+ <=> (6E)-8-Oxogeranial + 2 NADPH + 2 H+ (R08499, EC 1.1.1.324). Catalysed by 8-hydroxygeraniol dehydrogenase: 114256186, 114256196, 114256206, 114274899, 114274964, 114285850, 114302967, 114302972, 114309783, 114312840, 114312846, 114320821.
* Geranyl diphosphate <=> all-trans-Nonaprenyl diphosphate. Geranyl diphosphate + 7 Isopentenyl diphosphate <=> all-trans-Nonaprenyl diphosphate + 7 Diphosphate (R09250, EC 2.5.1.84). Catalysed by all-trans-nonaprenyl-diphosphate synthase: 114274488, 114289614.
* delta-Carotene <=> epsilon-Carotene (R07840, EC 5.5.1.18). Catalysed by lycopene epsilon-cyclase: LUT2.
* beta-Carotene <=> 9-cis-beta-Carotene (R10282, EC 5.2.1.14). Catalysed by beta-carotene isomerase: 114266562, 114301899, 114320115.
* 9-cis-beta-Carotene <=> 9-cis-10'-Apo-beta-carotenal. 9-cis-beta-Carotene + Oxygen <=> 9-cis-10'-Apo-beta-carotenal + beta-Ionone (R10557, EC 1.13.11.68). Catalysed by 9-cis-beta-carotene 9',10'-cleaving dioxygenase: CCD7 (114318137).
* 9-cis-10'-Apo-beta-carotenal <=> Carlactone. 9-cis-10'-Apo-beta-carotenal + 2 Oxygen <=> Carlactone + (2E,4E,6E)-7-Hydroxy-4-methylhepta-2,4,6-trienal (R10558, EC 1.13.11.69). Catalysed by carlactone synthase / all-trans-10'-apo-beta-carotenal 13,14-cleaving dioxygenase: CCD8 (114275767).
* Links Echinenone and 3'-Hydroxyechinenone. Echinenone + 2 Reduced ferredoxin + H+ + Oxygen <=> 3'-Hydroxyechinenone + 2 Oxidized ferredoxin + H2O (R07561, EC 1.14.15.24). Catalysed by beta-carotene 3-hydroxylase: 114310406.
* Links 3'-Hydroxyechinenone and Adonixanthin. 3'-Hydroxyechinenone + 2 Reduced ferredoxin + H+ + Oxygen <=> Adonixanthin + 2 Oxidized ferredoxin + H2O (R07569, EC 1.14.15.24). Catalysed by beta-carotene 3-hydroxylase: 114310406.
* Echinenone <=> 3-Hydroxyechinenone. Echinenone + 2 Reduced ferredoxin + H+ + Oxygen <=> 3-Hydroxyechinenone + 2 Oxidized ferredoxin + H2O (R07562, EC 1.14.15.24). Catalysed by beta-carotene 3-hydroxylase: 114310406.
* 3-Hydroxyechinenone <=> Adonixanthin. 3-Hydroxyechinenone + 2 Reduced ferredoxin + H+ + Oxygen <=> Adonixanthin + 2 Oxidized ferredoxin + H2O (R07570, EC 1.14.15.24). Catalysed by beta-carotene 3-hydroxylase: 114310406.
* Violaxanthin <=> Capsorubin (R07320, EC 5.3.99.8). Catalysed by capsanthin/capsorubin synthase: 114284792.
* Antheraxanthin <=> Capsanthin (R07321, EC 5.3.99.8). Catalysed by capsanthin/capsorubin synthase: 114284792.
* Dihydrokaempferol <=> Taxifolin. Dihydrokaempferol + [Reduced NADPH---hemoprotein reductase] + Oxygen <=> Taxifolin + [Oxidized NADPH---hemoprotein reductase] + H2O (R03124, EC 1.14.14.81, 1.14.14.82). Catalysed by flavonoid 3'-monooxygenase: TT7; flavonoid 3',5'-hydroxylase: 114261298, 114276755, 114309335, 114309343.
* Dihydrokaempferol <=> Kaempferol. Dihydrokaempferol + 2-Oxoglutarate + Oxygen <=> Kaempferol + Succinate + CO2 + H2O (R03126, EC 1.14.20.6). Catalysed by flavonol synthase: 114257498, 114257531, 114283320, 114314253.
* Kaempferol <=> Quercetin. Kaempferol + [Reduced NADPH---hemoprotein reductase] + Oxygen <=> Quercetin + [Oxidized NADPH---hemoprotein reductase] + H2O (R06538, EC 1.14.14.81, 1.14.14.82). Catalysed by flavonoid 3'-monooxygenase: TT7; flavonoid 3',5'-hydroxylase: 114261298, 114276755, 114309335, 114309343.
* Kaempferol 3-O-glucoside <=> Kaempferol 3-O-beta-D-glucosyl-(1->2)-beta-D-glucoside. Kaempferol 3-O-glucoside + UDP-glucose <=> Kaempferol 3-O-beta-D-glucosyl-(1->2)-beta-D-glucoside + UDP (R06804, EC 2.4.1.239). Catalysed by flavonol-3-O-glucoside/galactoside glucosyltransferase: 114282855.
* Kaempferol <=> Kaempferol-3-O-galactoside. Kaempferol + UDP-alpha-D-galactose <=> Kaempferol-3-O-galactoside + UDP (R06808, EC 2.4.1.234). Catalysed by kaempferol 3-O-beta-D-galactosyltransferase: 114285765, 114285775, 114289234, 114306129.
* Kaempferol-3-O-galactoside <=> Kaempferol 3-O-beta-D-glucosylgalactoside. Kaempferol-3-O-galactoside + UDP-glucose <=> Kaempferol 3-O-beta-D-glucosylgalactoside + UDP (R08128, EC 2.4.1.-). Catalysed by flavonol-3-O-glucoside/galactoside glucosyltransferase: 114282855.
* cis-3,4-Leucopelargonidin <=> Dihydrokaempferol. cis-3,4-Leucopelargonidin + 2-Oxoglutarate + Oxygen <=> Dihydrokaempferol + Succinate + CO2 + H2O (R06540, EC 1.14.20.4). Catalysed by anthocyanidin synthase: 114274940, 114288034.
* cis-3,4-Leucopelargonidin <=> Afzelechin. cis-3,4-Leucopelargonidin + NADPH + H+ <=> Afzelechin + NADP+ + H2O (R06615, EC 1.17.1.3). Catalysed by leucoanthocyanidin reductase: 114263727, 114266906, 114323746.
* Pelargonidin <=> Pelargonidin 3-O-glucoside. Pelargonidin + UDP-glucose <=> Pelargonidin 3-O-glucoside + UDP (R06534, EC 2.4.1.115). Catalysed by anthocyanidin 3-O-glucosyltransferase: 114285774, 114288492, 114310104, 114310133.
* Fe-coproporphyrin III <=> Coproporphyrin III. Fe-coproporphyrin III + 2 H+ <=> Coproporphyrin III + Fe2+ (R11329, EC 4.99.1.9). Catalysed by protoporphyrin/coproporphyrin ferrochelatase: 114265204, 114278495, 114284682.
* Aminofructose 6-phosphate <=> Iminoerythrose 4-phosphate. Aminofructose 6-phosphate + D-Ribose 5-phosphate <=> Iminoerythrose 4-phosphate + Sedoheptulose 7-phosphate (R06590, EC 2.2.1.1). Catalysed by transketolase: 114256926, 114266323, 114307400.
* Cadaverine <=> 5-Aminopentanal. Cadaverine + H2O + Oxygen <=> 5-Aminopentanal + Ammonia + Hydrogen peroxide (R06740, EC 1.4.3.21). Catalysed by primary-amine oxidase: 114272241, 114283741, 114294351, 114305750, 114307720, 114307723, 114311861, 114313932, 114322945.
* AMP <=> ADP. ADP + H2O <=> AMP + Orthophosphate (R00122, EC 3.6.1.5). Catalysed by apyrase: 114270951, 114270952, 114275523, 114279892, 114314782; apyrase: 114258276.
* AMP <=> ADP. ATP + AMP <=> 2 ADP (R00127, EC 2.7.4.3). Catalysed by adenylate kinase: 114255883, AMK2 (114262085), 114266790, 114274840, 114283112, 114286267, 114292167, 114293369, 114297037, 114301703, 114309923, 114312385, 114314001, 114315576, 114315578, 114316170; adenylate kinase: AAK6 (114269859), 114313547.
* AMP <=> IMP. AMP + H2O <=> IMP + Ammonia (R00181, EC 3.5.4.6). Catalysed by AMP deaminase: 114269944, 114291284, 114294955, FAC1 (114318525).
